adenosine ribonucleotides de novo biosynthesis in an organism or community that the file does not name
Subsystem of Leptolyngbya_sp.O-77 (paromita98/RECONSTRUCTION-OF-GENOME-SCALE-METABOLIC-MODEL), a genome-scale metabolic model of an organism or community that the file does not name. It holds 3 reactions and 2 genes.

reaction | equation | compartment | EC | gene rule | PMID
rxn00838_c0: IMP:L-aspartate ligase (GDP-forming) | GTP + L-Aspartate + IMP → Phosphate + 2 H+ + GDP + Adenylosuccinate | cytosol | 6.3.4.4 | NZ_AP017367_1_1017747_1019012 | -
rxn00800_c0: N6-(1,2-dicarboxyethyl)AMP AMP-lyase (fumarate-forming) | Adenylosuccinate ⇌ AMP + Fumarate | cytosol | 4.3.2.2 | NZ_AP017367_1_4477115_4478398 | -
rxn03136_c0: 1-(5'-Phosphoribosyl)-5-amino-4-(N-succinocarboxamide)-imidazole AMP-lyase | SAICAR ⇌ H+ + Fumarate + AICAR | cytosol | 4.3.2.2 | NZ_AP017367_1_4477115_4478398 | -

Genes: NZ_AP017367_1_4477115_4478398, NZ_AP017367_1_1017747_1019012